KBase model GCF_000008365.1: Transport
Organism: Mycoplasma mobile 163K
29 reactions and 4 genes.
The model file names no subsystems; reactions are grouped by the subsystem or pathway that their identifiers have in BiGG, VMH, KEGG or MetaCyc, so a group may be only a fragment of its pathway.

1. oligopeptide-transporting ATPase (rxn05542_c0), EC 3.6.3.23, 3.A.1.5.-
   H2O [cytosol] + ATP [cytosol] + L-alanylglycine [extracellular space] -> ADP [cytosol] + Phosphate [cytosol] + H+ [cytosol] + L-alanylglycine [cytosol]
   Genes: MMOB_RS02430

2. Dipeptide transport via ABC system (ala-thr) (rxn05545_c0), EC 3.A.1.5.-
   H2O [cytosol] + ATP [cytosol] + ala-L-Thr-L [extracellular space] -> ADP [cytosol] + Phosphate [cytosol] + H+ [cytosol] + ala-L-Thr-L [cytosol]
   Genes: MMOB_RS02430

3. Dipeptide transport via ABC system (ala-glu) (rxn05541_c0), EC 3.A.1.5.-
   H2O [cytosol] + ATP [cytosol] + ala-L-glu-L [extracellular space] -> ADP [cytosol] + Phosphate [cytosol] + H+ [cytosol] + ala-L-glu-L [cytosol]
   Genes: MMOB_RS02430

4. salicin transport via PEP:Pyr PTS (rxn05647_c0)
   Phosphoenolpyruvate [cytosol] + Salicin [extracellular space] <-> Pyruvate [cytosol] + Salicin-6P [cytosol]
   Genes: MMOB_RS00330

5. chromate transport out via proton antiport (rxn05526_c0), EC 2.A.51.-.-
   H+ [extracellular space] + chromate [cytosol] <-> H+ [cytosol] + chromate [extracellular space]
   Genes: MMOB_RS02485 and MMOB_RS02480

6. oligopeptide-transporting ATPase (rxn05539_c0), EC 3.6.3.23, 3.A.1.5.-
   H2O [cytosol] + ATP [cytosol] + Cys-Gly [extracellular space] -> ADP [cytosol] + Phosphate [cytosol] + H+ [cytosol] + Cys-Gly [cytosol]
   Genes: MMOB_RS02430

7. oligopeptide-transporting ATPase (rxn05535_c0), EC 3.6.3.23, 3.A.1.5.-
   H2O [cytosol] + ATP [cytosol] + Gly-Met [extracellular space] -> ADP [cytosol] + Phosphate [cytosol] + H+ [cytosol] + Gly-Met [cytosol]
   Genes: MMOB_RS02430

8. oligopeptide-transporting ATPase (rxn05533_c0), EC 3.6.3.23, 3.A.1.5.-
   H2O [cytosol] + ATP [cytosol] + ala-L-asp-L [extracellular space] -> ADP [cytosol] + Phosphate [cytosol] + H+ [cytosol] + ala-L-asp-L [cytosol]
   Genes: MMOB_RS02430

9. Gly-Phe ABC transporters (rxn12850_c0), EC 3.A.1.5.-
   H2O [cytosol] + ATP [cytosol] + Gly-Phe [extracellular space] -> ADP [cytosol] + Phosphate [cytosol] + H+ [cytosol] + Gly-Phe [cytosol]
   Genes: MMOB_RS02430

10. Gly-Cys ABC transporters (rxn12848_c0), EC 3.A.1.5.-
   H2O [cytosol] + ATP [cytosol] + Gly-Cys [extracellular space] -> ADP [cytosol] + Phosphate [cytosol] + H+ [cytosol] + Gly-Cys [cytosol]
   Genes: MMOB_RS02430

11. oligopeptide-transporting ATPase (rxn05547_c0), EC 3.6.3.23, 3.A.1.5.-
   H2O [cytosol] + ATP [cytosol] + Gly-Gln [extracellular space] -> ADP [cytosol] + Phosphate [cytosol] + H+ [cytosol] + Gly-Gln [cytosol]
   Genes: MMOB_RS02430

12. Mg2+-importing ATPase (rxn10571_c0), EC 3.6.3.2, 7.2.2.m
   H2O [cytosol] + ATP [cytosol] + Mg [extracellular space] -> ADP [cytosol] + Phosphate [cytosol] + H+ [cytosol] + Mg [cytosol]

13. Gly-Try ABC transporters (rxn12851_c0), EC 3.A.1.5.-
   H2O [cytosol] + ATP [cytosol] + Gly-Tyr [extracellular space] -> ADP [cytosol] + Phosphate [cytosol] + H+ [cytosol] + Gly-Tyr [cytosol]
   Genes: MMOB_RS02430

14. oligopeptide-transporting ATPase (rxn05544_c0), EC 3.6.3.23, 3.A.1.5.-
   H2O [cytosol] + ATP [cytosol] + Ala-Leu [extracellular space] -> ADP [cytosol] + Phosphate [cytosol] + H+ [cytosol] + Ala-Leu [cytosol]
   Genes: MMOB_RS02430

15. oligopeptide-transporting ATPase (rxn05537_c0), EC 3.6.3.23
   H2O [cytosol] + ATP [cytosol] + gly-asp-L [extracellular space] -> ADP [cytosol] + Phosphate [cytosol] + H+ [cytosol] + gly-asp-L [cytosol]
   Genes: MMOB_RS02430

16. Dipeptide transport via ABC system (gly-pro-L) (rxn05538_c0), EC 3.A.1.5.-
   H2O [cytosol] + ATP [cytosol] + gly-pro-L [extracellular space] -> ADP [cytosol] + Phosphate [cytosol] + H+ [cytosol] + gly-pro-L [cytosol]
   Genes: MMOB_RS02430

17. Gly-Leu ABC transporters (rxn12849_c0), EC 3.A.1.5.-
   H2O [cytosol] + ATP [cytosol] + Gly-Leu [extracellular space] -> ADP [cytosol] + Phosphate [cytosol] + H+ [cytosol] + Gly-Leu [cytosol]
   Genes: MMOB_RS02430

18. O2 transport via diffusion (rxn05468_c0)
   O2 [extracellular space] <-> O2 [cytosol]

19. Dipeptide transport via ABC system (gly-glu) (rxn05534_c0)
   H2O [cytosol] + ATP [cytosol] + gly-glu-L [extracellular space] -> ADP [cytosol] + Phosphate [cytosol] + H+ [cytosol] + gly-glu-L [cytosol]
   Genes: MMOB_RS02430

20. oligopeptide-transporting ATPase (rxn05540_c0), EC 3.6.3.23, 3.A.1.5.-
   H2O [cytosol] + ATP [cytosol] + Ala-Gln [extracellular space] -> ADP [cytosol] + Phosphate [cytosol] + H+ [cytosol] + Ala-Gln [cytosol]
   Genes: MMOB_RS02430

21. Dipeptide transport via ABC system (met-ala) (rxn05536_c0), EC 3.A.1.5.-
   H2O [cytosol] + ATP [cytosol] + met-L-ala-L [extracellular space] -> ADP [cytosol] + Phosphate [cytosol] + H+ [cytosol] + met-L-ala-L [cytosol]
   Genes: MMOB_RS02430

22. Dipeptide transport via ABC system (gly-asn) (rxn05546_c0), EC 3.A.1.5.-
   H2O [cytosol] + ATP [cytosol] + gly-asn-L [extracellular space] -> ADP [cytosol] + Phosphate [cytosol] + H+ [cytosol] + gly-asn-L [cytosol]
   Genes: MMOB_RS02430

23. oligopeptide-transporting ATPase (rxn05543_c0), EC 3.6.3.23, 3.A.1.5.-
   H2O [cytosol] + ATP [cytosol] + Ala-His [extracellular space] -> ADP [cytosol] + Phosphate [cytosol] + H+ [cytosol] + Ala-His [cytosol]
   Genes: MMOB_RS02430

24. CO2 transporter via diffusion (rxn05467_c0)
   CO2 [extracellular space] <-> CO2 [cytosol]

25. ZN2t4 (rxn05315_c0)
   Zn2+ [extracellular space] + H+ [cytosol] + K+ [cytosol] -> Zn2+ [cytosol] + H+ [extracellular space] + K+ [extracellular space]

26. ammonium transport out via K+ antiport (rxn10868_c0)
   NH3 [extracellular space] + K+ [cytosol] -> NH3 [cytosol] + K+ [extracellular space]

27. sulfate transport in via proton symport (rxn05651_c0), EC 2.A.53.-.-
   Sulfate [extracellular space] + H+ [extracellular space] -> Sulfate [cytosol] + H+ [cytosol]

28. chlorideion transport out via diffusion (rxn10473_c0)
   Cl- [extracellular space] -> Cl- [cytosol]

29. cobalt transport in/out via permease (no H+) (rxn10474_c0)
   Co2+ [extracellular space] -> Co2+ [cytosol]

Genes: MMOB_RS02430, MMOB_RS00330, MMOB_RS02485, MMOB_RS02480